AGORA 1.03 Eubacterium siraeum 70/3: Fatty acid synthesis
Organism: Eubacterium siraeum 70/3
84 reactions and 7 genes.

1. 3-oxoacyl-[acyl-carrier-protein] synthase (n-C10:0) (3OAS100), EC 2.3.1.86
   H+ + Malonyl-[acyl-carrier protein] + Octanoyl-ACP (n-C8:0ACP) -> 3-Oxodecanoyl-[acyl-carrier protein] + acyl carrier protein + CO2  (cytosol)
   Genes: 657319.3.peg.419 and 657319.3.peg.422

2. 3-oxoacyl-[acyl-carrier-protein] reductase (n-C10:0) (3OAR100), EC 1.1.1.100, 2.3.1.-, 2.3.1.85
   3-Oxodecanoyl-[acyl-carrier protein] + H+ + NADPH <-> (R)-3-Hydroxydecanoyl-[acyl-carrier protein] + NADP+  (cytosol)
   Genes: 657319.3.peg.1059 or 657319.3.peg.1545 or 657319.3.peg.1561 or 657319.3.peg.421

3. 3-hydroxyacyl-[acyl-carrier-protein] dehydratase (n-C10:0) (3HAD100), EC 2.3.1.-, 2.3.1.85, 2.3.1.86
   (R)-3-Hydroxydecanoyl-[acyl-carrier protein] -> H2O + trans-Dec-2-enoyl-[acyl-carrier protein]  (cytosol)
   Genes: 657319.3.peg.424

4. acyl-[acyl-carrier-protein] synthetase  (n-C12:0) (AACPS7), EC 6.2.1.
   acyl carrier protein + ATP + laurate -> AMP + Dodecanoyl-ACP (n-C12:0ACP) + Diphosphate  (cytosol)

5. 3-oxoacyl-[acyl-carrier-protein] synthase (n-C14:0) (3OAS140), EC 2.3.1.86
   Dodecanoyl-ACP (n-C12:0ACP) + H+ + Malonyl-[acyl-carrier protein] -> 3-Oxotetradecanoyl-[acyl-carrier protein] + acyl carrier protein + CO2  (cytosol)
   Genes: 657319.3.peg.419 and 657319.3.peg.422

6. 3-oxoacyl-[acyl-carrier-protein] reductase (n-C14:0) (3OAR140), EC 1.1.1.100, 2.3.1.-, 2.3.1.85
   3-Oxotetradecanoyl-[acyl-carrier protein] + H+ + NADPH <-> (R)-3-Hydroxytetradecanoyl-[acyl-carrier protein] + NADP+  (cytosol)
   Genes: 657319.3.peg.1059 or 657319.3.peg.1545 or 657319.3.peg.1561 or 657319.3.peg.421

7. 3-hydroxyacyl-[acyl-carrier-protein] dehydratase (n-C14:0) (3HAD140), EC 2.3.1.-, 2.3.1.85, 2.3.1.86
   (R)-3-Hydroxytetradecanoyl-[acyl-carrier protein] -> H2O + trans-Tetradec-2-enoyl-[acyl-carrier protein]  (cytosol)
   Genes: 657319.3.peg.424

8. 10-methyl-undecanoyl-ACPmalonyl-[acyl-carrier-protein] C-acyltransferase (decarboxylating) (3OAS10M11)
   10-methyl-undecanoyl-ACP + H+ + Malonyl-[acyl-carrier protein] -> 12-methyl-3-oxo-tridecanoyl-ACP + acyl carrier protein + CO2  (cytosol)
   Genes: 657319.3.peg.419 and 657319.3.peg.422

9. 12-methyl-3-oxo-tridecanoyl-ACPNADP+ oxidoreductase (3OAR12M13)
   12-methyl-3-oxo-tridecanoyl-ACP + H+ + NADPH <-> 12-methyl-3-hydroxy-tridecanoyl-ACP + NADP+  (cytosol)
   Genes: 657319.3.peg.1059 or 657319.3.peg.1545 or 657319.3.peg.1561 or 657319.3.peg.421

10. 12-methyl-3-hydroxy-tridecanoyl-ACP hydro-lyase (3HAD12M13)
   12-methyl-3-hydroxy-tridecanoyl-ACP -> 12-methyl-trans-tridec-2-enoyl-ACP + H2O  (cytosol)
   Genes: 657319.3.peg.424

11. 10-methyl-dodecanoyl-ACPmalonyl-[acyl-carrier-protein] C-acyltransferase (decarboxylating) (3OAS10M12)
   10-methyl-dodecanoyl-ACP + H+ + Malonyl-[acyl-carrier protein] -> 12-methyl-3-oxo-tetra-decanoyl-ACP + acyl carrier protein + CO2  (cytosol)
   Genes: 657319.3.peg.419 and 657319.3.peg.422

12. 12-methyl-3-oxo-tetra-decanoyl-ACPNADP+ oxidoreductase (3OAR12M14)
   12-methyl-3-oxo-tetra-decanoyl-ACP + H+ + NADPH <-> 12-methyl-3-hydroxy-tetra-decanoyl-ACP + NADP+  (cytosol)
   Genes: 657319.3.peg.1059 or 657319.3.peg.1545 or 657319.3.peg.1561 or 657319.3.peg.421

13. 12-methyl-3-hydroxy-tetra-decanoyl-ACP hydro-lyase (3HAD12M14)
   12-methyl-3-hydroxy-tetra-decanoyl-ACP -> 12-methyl-trans-tetra-dec-2-enoyl-ACP + H2O  (cytosol)
   Genes: 657319.3.peg.424

14. 11-methyl-dodecanoyl-ACPmalonyl-[acyl-carrier-protein] C-acyltransferase (decarboxylating) (3OAS11M12)
   11-methyl-dodecanoyl-ACP + H+ + Malonyl-[acyl-carrier protein] -> 13-methyl-3-oxo-tetra-decanoyl-ACP + acyl carrier protein + CO2  (cytosol)
   Genes: 657319.3.peg.419 and 657319.3.peg.422

15. 13-methyl-3-oxo-tetra-decanoyl-ACPNADP+ oxidoreductase (3OAR13M14)
   13-methyl-3-oxo-tetra-decanoyl-ACP + H+ + NADPH <-> 13-methyl-3-hydroxy-tetra-decanoyl-ACP + NADP+  (cytosol)
   Genes: 657319.3.peg.1059 or 657319.3.peg.1545 or 657319.3.peg.1561 or 657319.3.peg.421

16. 13-methyl-3-hydroxy-tetra-decanoyl-ACP hydro-lyase (3HAD13M14)
   13-methyl-3-hydroxy-tetra-decanoyl-ACP -> 13-methyl-trans-tetra-dec-2-enoyl-ACP + H2O  (cytosol)
   Genes: 657319.3.peg.424

17. 3-oxoacyl-[acyl-carrier-protein] synthase (n-C12:0) (3OAS120), EC 2.3.1.86
   Decanoyl-ACP (n-C10:0ACP) + H+ + Malonyl-[acyl-carrier protein] -> 3-Oxododecanoyl-[acyl-carrier protein] + acyl carrier protein + CO2  (cytosol)
   Genes: 657319.3.peg.419 and 657319.3.peg.422

18. 3-oxoacyl-[acyl-carrier-protein] reductase (n-C12:0) (3OAR120), EC 1.1.1.100, 2.3.1.-, 2.3.1.85
   3-Oxododecanoyl-[acyl-carrier protein] + H+ + NADPH <-> (R)-3-Hydroxydodecanoyl-[acyl-carrier protein] + NADP+  (cytosol)
   Genes: 657319.3.peg.1059 or 657319.3.peg.1545 or 657319.3.peg.1561 or 657319.3.peg.421

19. 3-hydroxyacyl-[acyl-carrier-protein] dehydratase (n-C12:0) (3HAD120), EC 2.3.1.-, 2.3.1.85, 2.3.1.86
   (R)-3-Hydroxydodecanoyl-[acyl-carrier protein] -> H2O + trans-Dodec-2-enoyl-[acyl-carrier protein]  (cytosol)
   Genes: 657319.3.peg.424

20. 12-methyl-tridecanoyl-ACPmalonyl-[acyl-carrier-protein] C-acyltransferase (decarboxylating) (3OAS12M13)
   12-methyl-tridecanoyl-ACP + H+ + Malonyl-[acyl-carrier protein] -> 14-methyl-3-oxo-pentadecanoyl-ACP + acyl carrier protein + CO2  (cytosol)
   Genes: 657319.3.peg.419 and 657319.3.peg.422

21. 14-methyl-3-oxo-pentadecanoyl-ACPNADP+ oxidoreductase (3OAR14M15)
   14-methyl-3-oxo-pentadecanoyl-ACP + H+ + NADPH <-> 14-methyl-3-hydroxy-pentadecanoyl-ACP + NADP+  (cytosol)
   Genes: 657319.3.peg.1059 or 657319.3.peg.1545 or 657319.3.peg.1561 or 657319.3.peg.421

22. 14-methyl-3-hydroxy-pentadecanoyl-ACP hydro-lyase (3HAD14M15)
   14-methyl-3-hydroxy-pentadecanoyl-ACP -> 14-methyl-trans-pentadec-2-enoyl-ACP + H2O  (cytosol)
   Genes: 657319.3.peg.424

23. 12-methyl-tetra-decanoyl-ACPmalonyl-[acyl-carrier-protein] C-acyltransferase (decarboxylating) (3OAS12M14)
   12-methyl-tetra-decanoyl-ACP + H+ + Malonyl-[acyl-carrier protein] -> 14-methyl-3-oxo-hexa-decanoyl-ACP + acyl carrier protein + CO2  (cytosol)
   Genes: 657319.3.peg.419 and 657319.3.peg.422

24. 14-methyl-3-oxo-hexa-decanoyl-ACPNADP+ oxidoreductase (3OAR14M16)
   14-methyl-3-oxo-hexa-decanoyl-ACP + H+ + NADPH <-> 14-methyl-3-hydroxy-hexa-decanoyl-ACP + NADP+  (cytosol)
   Genes: 657319.3.peg.1059 or 657319.3.peg.1545 or 657319.3.peg.1561 or 657319.3.peg.421

25. 14-methyl-3-hydroxy-hexa-decanoyl-ACP hydro-lyase (3HAD14M16)
   14-methyl-3-hydroxy-hexa-decanoyl-ACP -> 14-methyl-trans-hexa-dec-2-enoyl-ACP + H2O  (cytosol)
   Genes: 657319.3.peg.424

26. 13-methyl-tetra-decanoyl-ACPmalonyl-[acyl-carrier-protein] C-acyltransferase (decarboxylating) (3OAS13M14)
   13-methyl-tetra-decanoyl-ACP + H+ + Malonyl-[acyl-carrier protein] -> 15-methyl-3-oxo-hexa-decanoyl-ACP + acyl carrier protein + CO2  (cytosol)
   Genes: 657319.3.peg.419 and 657319.3.peg.422

27. 15-methyl-3-oxo-hexa-decanoyl-ACPNADP+ oxidoreductase (3OAR15M16)
   15-methyl-3-oxo-hexa-decanoyl-ACP + H+ + NADPH <-> 15-methyl-3-hydroxy-hexa-decanoyl-ACP + NADP+  (cytosol)
   Genes: 657319.3.peg.1059 or 657319.3.peg.1545 or 657319.3.peg.1561 or 657319.3.peg.421

28. 15-methyl-3-hydroxy-hexa-decanoyl-ACP hydro-lyase (3HAD15M16)
   15-methyl-3-hydroxy-hexa-decanoyl-ACP -> 15-methyl-trans-hexa-dec-2-enoyl-ACP + H2O  (cytosol)
   Genes: 657319.3.peg.424

29. 3-oxoacyl-[acyl-carrier-protein] synthase (n-C16:0) (3OAS160), EC 2.3.1.86
   H+ + Malonyl-[acyl-carrier protein] + Myristoyl-ACP (n-C14:0ACP) -> 3-Oxohexadecanoyl-[acyl-carrier protein] + acyl carrier protein + CO2  (cytosol)
   Genes: 657319.3.peg.419 and 657319.3.peg.422

30. 3-oxoacyl-[acyl-carrier-protein] reductase (n-C16:0) (3OAR160), EC 1.1.1.100, 2.3.1.-, 2.3.1.85
   3-Oxohexadecanoyl-[acyl-carrier protein] + H+ + NADPH <-> R-3-hydroxypalmitoyl-[acyl-carrier protein] + NADP+  (cytosol)
   Genes: 657319.3.peg.1059 or 657319.3.peg.1545 or 657319.3.peg.1561 or 657319.3.peg.421

31. 3-hydroxyacyl-[acyl-carrier-protein] dehydratase (n-C16:0) (3HAD160), EC 2.3.1.-, 2.3.1.85, 2.3.1.86
   R-3-hydroxypalmitoyl-[acyl-carrier protein] -> H2O + trans-Hexadec-2-enoyl-[acyl-carrier protein]  (cytosol)
   Genes: 657319.3.peg.424

32. 3-oxoacyl-[acyl-carrier-protein] synthase (n-C18:0) (3OAS180), EC 2.3.1.41
   H+ + Malonyl-[acyl-carrier protein] + Palmitoyl-ACP (n-C16:0ACP) -> 3-Oxooctadecanoyl-[acyl-carrier protein] + acyl carrier protein + CO2  (cytosol)
   Genes: 657319.3.peg.419 and 657319.3.peg.422

33. 3-oxoacyl-[acyl-carrier-protein] reductase (n-C18:0) (3OAR180), EC 1.1.1.100
   3-Oxooctadecanoyl-[acyl-carrier protein] + H+ + NADPH <-> (R)-3-Hydroxyoctadecanoyl-[acyl-carrier protein] + NADP+  (cytosol)
   Genes: 657319.3.peg.1059 or 657319.3.peg.1545 or 657319.3.peg.1561 or 657319.3.peg.421

34. 3-hydroxyacyl-[acyl-carrier-protein] dehydratase (n-C18:0) (3HAD180), EC 2.3.1.-, 4.2.1.-, 4.2.1.61
   (R)-3-Hydroxyoctadecanoyl-[acyl-carrier protein] -> H2O + trans-octadec-2-enoyl-[acyl-carrier protein]  (cytosol)
   Genes: 657319.3.peg.424

35. 2-methylpropionyl-ACPmalonyl-[acyl-carrier-protein] C-acyltransferase (decarboxylating) (3OAS2M3)
   2-methylpropionyl-ACP,isobutyryl-ACP + H+ + Malonyl-[acyl-carrier protein] -> 4-methyl-3-oxo-pentanoyl-ACP + acyl carrier protein + CO2  (cytosol)
   Genes: 657319.3.peg.419 and 657319.3.peg.422

36. 4-methyl-3-oxo-pentanoyl-ACPNADP+ oxidoreductase (3OAR4M5)
   4-methyl-3-oxo-pentanoyl-ACP + H+ + NADPH <-> 4-methyl-3-hydroxy-pentanoyl-ACP + NADP+  (cytosol)
   Genes: 657319.3.peg.1059 or 657319.3.peg.1545 or 657319.3.peg.1561 or 657319.3.peg.421

37. 4-methyl-3-hydroxy-pentanoyl-ACP hydro-lyase (3HAD4M5)
   4-methyl-3-hydroxy-pentanoyl-ACP -> 4-methyl-trans-pent-2-enoyl-ACP + H2O  (cytosol)
   Genes: 657319.3.peg.424

38. 3-methylbutanoyl-ACPmalonyl-[acyl-carrier-protein] C-acyltransferase (decarboxylating) (3OAS3M4)
   3-methylbutanoyl-ACP,isovaleryl-ACP + H+ + Malonyl-[acyl-carrier protein] -> 5-methyl-3-oxo-hexanoyl-ACP + acyl carrier protein + CO2  (cytosol)
   Genes: 657319.3.peg.419 and 657319.3.peg.422

39. 5-methyl-3-oxo-hexanoyl-ACPNADP+ oxidoreductase (3OAR5M6)
   5-methyl-3-oxo-hexanoyl-ACP + H+ + NADPH <-> 5-methyl-3-hydroxy-hexanoyl-ACP + NADP+  (cytosol)
   Genes: 657319.3.peg.1059 or 657319.3.peg.1545 or 657319.3.peg.1561 or 657319.3.peg.421

40. 5-methyl-3-hydroxy-hexanoyl-ACP hydro-lyase (3HAD5M6)
   5-methyl-3-hydroxy-hexanoyl-ACP -> 5-methyl-trans-hex-2-enoyl-ACP + H2O  (cytosol)
   Genes: 657319.3.peg.424

41. 4-methyl-3-oxo-hexanoyl-ACPmalonyl-[acyl-carrier-protein] C-acyltransferase (decarboxylating) (3OAS4M3O6)
   2-methylbutanoyl-ACP,2-methylbutyryl-ACP + H+ + Malonyl-[acyl-carrier protein] -> 4-methyl-3-oxo-hexanoyl-ACP + acyl carrier protein + CO2  (cytosol)
   Genes: 657319.3.peg.419 and 657319.3.peg.422

42. 4-methyl-3-oxo-hexanoyl-ACPNADP+ oxidoreductase (3OAR4M6)
   4-methyl-3-oxo-hexanoyl-ACP + H+ + NADPH <-> 4-methyl-3-hydroxy-hexanoyl-ACP + NADP+  (cytosol)
   Genes: 657319.3.peg.1059 or 657319.3.peg.1545 or 657319.3.peg.1561 or 657319.3.peg.421

43. 4-methyl-3-hydroxy-hexanoyl-ACP hydro-lyase (3HAD4M6)
   4-methyl-3-hydroxy-hexanoyl-ACP -> 4-methyl-trans-hex-2-enoyl-ACP + H2O  (cytosol)
   Genes: 657319.3.peg.424

44. 4-methyl-pentanoyl-ACPmalonyl-[acyl-carrier-protein] C-acyltransferase (decarboxylating) (3OAS4M5)
   4-methyl-pentanoyl-ACP + H+ + Malonyl-[acyl-carrier protein] -> 6-methyl-3-oxo-heptanoyl-ACP + acyl carrier protein + CO2  (cytosol)
   Genes: 657319.3.peg.419 and 657319.3.peg.422

45. 6-methyl-3-oxo-heptanoyl-ACPNADP+ oxidoreductase (3OAR6M7)
   6-methyl-3-oxo-heptanoyl-ACP + H+ + NADPH <-> 6-methyl-3-hydroxy-heptanoyl-ACP + NADP+  (cytosol)
   Genes: 657319.3.peg.1059 or 657319.3.peg.1545 or 657319.3.peg.1561 or 657319.3.peg.421

46. 6-methyl-3-hydroxy-heptanoyl-ACP hydro-lyase (3HAD6M7)
   6-methyl-3-hydroxy-heptanoyl-ACP -> 6-methyl-trans-hept-2-enoyl-ACP + H2O  (cytosol)
   Genes: 657319.3.peg.424

47. 4-methyl-hexanoyl-ACPmalonyl-[acyl-carrier-protein] C-acyltransferase (decarboxylating) (3OAS4M6)
   4-methyl-hexanoyl-ACP + H+ + Malonyl-[acyl-carrier protein] -> 6-methyl-3-oxo-octanoyl-ACP + acyl carrier protein + CO2  (cytosol)
   Genes: 657319.3.peg.419 and 657319.3.peg.422

48. 6-methyl-3-oxo-octanoyl-ACPNADP+ oxidoreductase (3OAR6M8)
   6-methyl-3-oxo-octanoyl-ACP + H+ + NADPH <-> 6-methyl-3-hydroxy-octanoyl-ACP + NADP+  (cytosol)
   Genes: 657319.3.peg.1059 or 657319.3.peg.1545 or 657319.3.peg.1561 or 657319.3.peg.421

49. 6-methyl-3-hydroxy-octanoyl-ACP hydro-lyase (3HAD6M8)
   6-methyl-3-hydroxy-octanoyl-ACP -> 6-methyl-trans-oct-2-enoyl-ACP + H2O  (cytosol)
   Genes: 657319.3.peg.424

50. 5-methyl-hexanoyl-ACPmalonyl-[acyl-carrier-protein] C-acyltransferase (decarboxylating) (3OAS5M6)
   5-methyl-hexanoyl-ACP + H+ + Malonyl-[acyl-carrier protein] -> 7-methyl-3-oxo-octanoyl-ACP + acyl carrier protein + CO2  (cytosol)
   Genes: 657319.3.peg.419 and 657319.3.peg.422

51. 7-methyl-3-oxo-octanoyl-ACPNADP+ oxidoreductase (3OAR7M8)
   7-methyl-3-oxo-octanoyl-ACP + H+ + NADPH <-> 7-methyl-3-hydroxy-octanoyl-ACP + NADP+  (cytosol)
   Genes: 657319.3.peg.1059 or 657319.3.peg.1545 or 657319.3.peg.1561 or 657319.3.peg.421

52. 7-methyl-3-hydroxy-octanoyl-ACP hydro-lyase (3HAD7M8)
   7-methyl-3-hydroxy-octanoyl-ACP -> 7-methyl-trans-oct-2-enoyl-ACP + H2O  (cytosol)
   Genes: 657319.3.peg.424

53. 3-oxoacyl-[acyl-carrier-protein] synthase (n-C6:0) (3OAS60), EC 2.3.1.86
   Butyryl-ACP (n-C4:0ACP) + H+ + Malonyl-[acyl-carrier protein] -> 3-Oxohexanoyl-[acyl-carrier protein] + acyl carrier protein + CO2  (cytosol)
   Genes: 657319.3.peg.419 and 657319.3.peg.422

54. 3-oxoacyl-[acyl-carrier-protein] reductase (n-C6:0) (3OAR60), EC 1.1.1.100, 2.3.1.-, 2.3.1.85
   3-Oxohexanoyl-[acyl-carrier protein] + H+ + NADPH <-> (R)-3-Hydroxyhexanoyl-[acyl-carrier protein] + NADP+  (cytosol)
   Genes: 657319.3.peg.1059 or 657319.3.peg.1545 or 657319.3.peg.1561 or 657319.3.peg.421

55. 3-hydroxyacyl-[acyl-carrier-protein] dehydratase (n-C6:0) (3HAD60), EC 2.3.1.-, 2.3.1.85, 2.3.1.86
   (R)-3-Hydroxyhexanoyl-[acyl-carrier protein] -> H2O + trans-Hex-2-enoyl-[acyl-carrier protein]  (cytosol)
   Genes: 657319.3.peg.424

56. 6-methyl-heptanoyl-ACPmalonyl-[acyl-carrier-protein] C-acyltransferase (decarboxylating) (3OAS6M7)
   6-methyl-heptanoyl-ACP + H+ + Malonyl-[acyl-carrier protein] -> 8-methyl-3-oxo-nonanoyl-ACP + acyl carrier protein + CO2  (cytosol)
   Genes: 657319.3.peg.419 and 657319.3.peg.422

57. 8-methyl-3-oxo-nonanoyl-ACPNADP+ oxidoreductase (3OAR8M9)
   8-methyl-3-oxo-nonanoyl-ACP + H+ + NADPH <-> 8-methyl-3-hydroxy-nonanoyl-ACP + NADP+  (cytosol)
   Genes: 657319.3.peg.1059 or 657319.3.peg.1545 or 657319.3.peg.1561 or 657319.3.peg.421

58. 8-methyl-3-hydroxy-nonanoyl-ACP hydro-lyase (3HAD8M9)
   8-methyl-3-hydroxy-nonanoyl-ACP -> 8-methyl-trans-non-2-enoyl-ACP + H2O  (cytosol)
   Genes: 657319.3.peg.424

59. 6-methyl-octanoyl-ACPmalonyl-[acyl-carrier-protein] C-acyltransferase (decarboxylating) (3OAS6M8)
   6-methyl-octanoyl-ACP + H+ + Malonyl-[acyl-carrier protein] -> 8-methyl-3-oxo-decanoyl-ACP + acyl carrier protein + CO2  (cytosol)
   Genes: 657319.3.peg.419 and 657319.3.peg.422

60. 8-methyl-3-oxo-decanoyl-ACPNADP+ oxidoreductase (3OAR8M10)
   8-methyl-3-oxo-decanoyl-ACP + H+ + NADPH <-> 8-methyl-3-hydroxy-decanoyl-ACP + NADP+  (cytosol)
   Genes: 657319.3.peg.1059 or 657319.3.peg.1545 or 657319.3.peg.1561 or 657319.3.peg.421

61. 8-methyl-3-hydroxy-decanoyl-ACP hydro-lyase (3HAD8M10)
   8-methyl-3-hydroxy-decanoyl-ACP -> 8-methyl-trans-dec-2-enoyl-ACP + H2O  (cytosol)
   Genes: 657319.3.peg.424

62. 7-methyl-octanoyl-ACPmalonyl-[acyl-carrier-protein] C-acyltransferase (decarboxylating) (3OAS7M8)
   7-methyl-octanoyl-ACP + H+ + Malonyl-[acyl-carrier protein] -> 9-methyl-3-oxo-decanoyl-ACP + acyl carrier protein + CO2  (cytosol)
   Genes: 657319.3.peg.419 and 657319.3.peg.422

63. 9-methyl-3-oxo-decanoyl-ACPNADP+ oxidoreductase (3OAR9M10)
   9-methyl-3-oxo-decanoyl-ACP + H+ + NADPH <-> 9-methyl-3-hydroxy-decanoyl-ACP + NADP+  (cytosol)
   Genes: 657319.3.peg.1059 or 657319.3.peg.1545 or 657319.3.peg.1561 or 657319.3.peg.421

64. 9-methyl-3-hydroxy-decanoyl-ACP hydro-lyase (3HAD9M10)
   9-methyl-3-hydroxy-decanoyl-ACP -> 9-methyl-trans-dec-2-enoyl-ACP + H2O  (cytosol)
   Genes: 657319.3.peg.424

65. 3-oxoacyl-[acyl-carrier-protein] synthase (n-C8:0) (3OAS80), EC 2.3.1.86
   H+ + Hexanoyl-ACP (n-C6:0ACP) + Malonyl-[acyl-carrier protein] -> 3-Oxooctanoyl-[acyl-carrier protein] + acyl carrier protein + CO2  (cytosol)
   Genes: 657319.3.peg.419 and 657319.3.peg.422

66. 3-oxoacyl-[acyl-carrier-protein] reductase (n-C8:0) (3OAR80), EC 1.1.1.100, 2.3.1.-, 2.3.1.85
   3-Oxooctanoyl-[acyl-carrier protein] + H+ + NADPH <-> (R)-3-Hydroxyoctanoyl-[acyl-carrier protein] + NADP+  (cytosol)
   Genes: 657319.3.peg.1059 or 657319.3.peg.1545 or 657319.3.peg.1561 or 657319.3.peg.421

67. 3-hydroxyacyl-[acyl-carrier-protein] dehydratase (n-C8:0) (3HAD80), EC 2.3.1.-, 2.3.1.85, 2.3.1.86
   (R)-3-Hydroxyoctanoyl-[acyl-carrier protein] -> H2O + trans-Oct-2-enoyl-[acyl-carrier protein]  (cytosol)
   Genes: 657319.3.peg.424

68. 8-methyl-decanoyl-ACPmalonyl-[acyl-carrier-protein] C-acyltransferase (decarboxylating) (3OAS8M10)
   8-methyl-decanoyl-ACP + H+ + Malonyl-[acyl-carrier protein] -> 10-methyl-3-oxo-dodecanoyl-ACP + acyl carrier protein + CO2  (cytosol)
   Genes: 657319.3.peg.419 and 657319.3.peg.422

69. 10-methyl-3-oxo-dodecanoyl-ACPNADP+ oxidoreductase (3OAR10M12)
   10-methyl-3-oxo-dodecanoyl-ACP + H+ + NADPH <-> 10-methyl-3-hydroxy-dodecanoyl-ACP + NADP+  (cytosol)
   Genes: 657319.3.peg.1059 or 657319.3.peg.1545 or 657319.3.peg.1561 or 657319.3.peg.421

70. 10-methyl-3-hydroxy-dodecanoyl-ACP hydro-lyase (3HAD10M12)
   10-methyl-3-hydroxy-dodecanoyl-ACP -> 10-methyl-trans-dodec-2-enoyl-ACP + H2O  (cytosol)
   Genes: 657319.3.peg.424

71. 8-methyl-nonanoyl-ACPmalonyl-[acyl-carrier-protein] C-acyltransferase (decarboxylating) (3OAS8M9)
   8-methyl-nonanoyl-ACP + H+ + Malonyl-[acyl-carrier protein] -> 10-methyl-3-oxo-undecanoyl-ACP + acyl carrier protein + CO2  (cytosol)
   Genes: 657319.3.peg.419 and 657319.3.peg.422

72. 10-methyl-3-oxo-undecanoyl-ACPNADP+ oxidoreductase (3OAR10M11)
   10-methyl-3-oxo-undecanoyl-ACP + H+ + NADPH <-> 10-methyl-3-hydroxy-undecanoyl-ACP + NADP+  (cytosol)
   Genes: 657319.3.peg.1059 or 657319.3.peg.1545 or 657319.3.peg.1561 or 657319.3.peg.421

73. 10-methyl-3-hydroxy-undecanoyl-ACP hydro-lyase (3HAD10M11)
   10-methyl-3-hydroxy-undecanoyl-ACP -> 10-methyl-trans-undec-2-enoyl-ACP + H2O  (cytosol)
   Genes: 657319.3.peg.424

74. 9-methyl-decanoyl-ACPmalonyl-[acyl-carrier-protein] C-acyltransferase (decarboxylating) (3OAS9M10)
   9-methyl-decanoyl-ACP + H+ + Malonyl-[acyl-carrier protein] -> 11-methyl-3-oxo-dodecanoyl-ACP + acyl carrier protein + CO2  (cytosol)
   Genes: 657319.3.peg.419 and 657319.3.peg.422

75. 11-methyl-3-oxo-dodecanoyl-ACPNADP+ oxidoreductase (3OAR11M12)
   11-methyl-3-oxo-dodecanoyl-ACP + H+ + NADPH <-> 11-methyl-3-hydroxy-dodecanoyl-ACP + NADP+  (cytosol)
   Genes: 657319.3.peg.1059 or 657319.3.peg.1545 or 657319.3.peg.1561 or 657319.3.peg.421

76. 11-methyl-3-hydroxy-dodecanoyl-ACP hydro-lyase (3HAD11M12)
   11-methyl-3-hydroxy-dodecanoyl-ACP -> 11-methyl-trans-dodec-2-enoyl-ACP + H2O  (cytosol)
   Genes: 657319.3.peg.424

77. 3-hydroxyacyl-CoA ((R)-3-hydroxybutanoyl-CoA) (ECOAH1R)
   (R)-3-hydroxybutanoyl-CoA(4-) <-> crotonoyl-CoA(4-) + H2O  (cytosol)

78. 3-hydroxyacyl-CoA dehydratase (3-hydroxybutanoyl-CoA) (ECOAH1), EC 4.2.1.150, 4.2.1.17, 4.2.1.55
   (S)-3-hydroxybutanoyl-CoA(4-) <-> crotonoyl-CoA(4-) + H2O  (cytosol)

79. 3-hydroxyacyl-CoA dehydrogenase (acetoacetyl-CoA) (HACD1), EC 1.1.1.35
   Acetoacetyl-CoA + H+ + NADH <-> (S)-3-hydroxybutanoyl-CoA(4-) + NAD+  (cytosol)

80. b-ketoacyl synthetase (octadecanoate) (KAS13), EC 2.3.1.41
   Acetyl-CoA + 23 H+ + 8 Malonyl-CoA + 16 NADPH -> 8 CO2 + 9 CoA + 7 H2O + 16 NADP+ + octadecanoate (n-C18:0)  (cytosol)

81. beta-ketoacyl-ACP synthase (KAS14), EC 2.3.1.-, 2.3.1.179, 2.3.1.180
   Acetyl-ACP + H+ + Malonyl-[acyl-carrier protein] -> acyl carrier protein + Acetoacetyl-ACP + CO2  (cytosol)
   Genes: 657319.3.peg.419 and 657319.3.peg.422

82. 3-oxoacyl-[acyl-carrier-protein] reductase (n-C4:0) (3OAR40), EC 1.1.1.100
   Acetoacetyl-ACP + H+ + NADPH <-> (3R)-3-Hydroxyacyl-[acyl-carrier protein] + NADP+  (cytosol)
   Genes: 657319.3.peg.1059 or 657319.3.peg.1545 or 657319.3.peg.1561 or 657319.3.peg.421

83. 3-hydroxyacyl-[acyl-carrier-protein] dehydratase (n-C4:0) (3HAD40), EC 4.2.1.58
   (3R)-3-Hydroxyacyl-[acyl-carrier protein] -> But-2-enoyl-[acyl-carrier protein] + H2O  (cytosol)
   Genes: 657319.3.peg.424

84. 3-hydroxy-palmetoyl-ACP synthesis (KAS_HP)
   2 H+ + Malonyl-[acyl-carrier protein] + Myristoyl-ACP (n-C14:0ACP) + NADPH -> R-3-hydroxypalmitoyl-[acyl-carrier protein] + acyl carrier protein + CO2 + NADP+  (cytosol)

Genes: 657319.3.peg.424, 657319.3.peg.1059, 657319.3.peg.1545, 657319.3.peg.1561, 657319.3.peg.421, 657319.3.peg.419, 657319.3.peg.422